One subsystem of Nmeningitidis (ParkinsonLab/Architect), a genome-scale metabolic model of an organism or community that the file does not name: 17 reactions and 16 genes.

reaction | equation | compartment | EC | gene rule | PMID
D-Ribose 1,5-phosphomutase | alpha-D-Ribose 1-phosphate; Ribose 1-phosphate; D-Ribose 1-phosphate <=> D-Ribose 5-phosphate; Ribose 5-phosphate | cytosol | 5.4.2.2 | AAF41203_pep_chromosome_ASM880v1_Chromosome_817999_819381__1_gene_NMB0790_transcript_AAF41203_gene_biotype_protein_coding_transcript_biotype_protein_coding_gene_symbol_pgm_description_phosphoglucomutase | -
ATP:D-ribose-5-phosphate diphosphotransferase | ATP; Adenosine 5'-triphosphate + D-Ribose 5-phosphate; Ribose 5-phosphate => AMP; Adenosine 5'-monophosphate; Adenylic acid; Adenylate; 5'-AMP; 5'-Adenylic acid; 5'-Adenosine monophosphate; Adenosine 5'-phosphate + 5-Phospho-alpha-D-ribose 1-diphosphate; 5-Phosphoribosyl diphosphate; 5-Phosphoribosyl 1-pyrophosphate; PRPP | cytosol | 2.7.6.1 | AAF41286_pep_chromosome_ASM880v1_Chromosome_895296_896279_1_gene_NMB0875_transcript_AAF41286_gene_biotype_protein_coding_transcript_biotype_protein_coding_gene_symbol_prsA_description_ribose_phosphate_pyrophosphokinase | -
D-ribose-5-phosphate aldose-ketose-isomerase | D-Ribose 5-phosphate; Ribose 5-phosphate <=> D-Ribulose 5-phosphate | cytosol | 5.3.1.6 | AAF41867_pep_chromosome_ASM880v1_Chromosome_1561301_1561972__1_gene_NMB1511_transcript_AAF41867_gene_biotype_protein_coding_transcript_biotype_protein_coding_gene_symbol_rpiA_description_ribose_5_phosphate_isomerase_A | -
6-phospho-D-gluconate:NADP+ 2-oxidoreductase (decarboxylating) | 6-Phospho-D-gluconate + NADP+; NADP; Nicotinamide adenine dinucleotide phosphate; beta-Nicotinamide adenine dinucleotide phosphate; TPN; Triphosphopyridine nucleotide; beta-NADP+ <=> D-Ribulose 5-phosphate + CO2; Carbon dioxide + NADPH; TPNH; Reduced nicotinamide adenine dinucleotide phosphate + H+; Hydron | cytosol | 1.1.1.44 | AAF40494_pep_chromosome_ASM880v1_Chromosome_12174_13622__1_gene_NMB0015_transcript_AAF40494_gene_biotype_protein_coding_transcript_biotype_protein_coding_gene_symbol_gnd_description_6_phosphogluconate_dehydrogenase__decarboxylating | -
beta-D-glucose-6-phosphate:NADP+ 1-oxoreductase | beta-D-Glucose 6-phosphate + NADP+; NADP; Nicotinamide adenine dinucleotide phosphate; beta-Nicotinamide adenine dinucleotide phosphate; TPN; Triphosphopyridine nucleotide; beta-NADP+ <=> D-Glucono-1,5-lactone 6-phosphate; 6-Phospho-D-glucono-1,5-lactone + NADPH; TPNH; Reduced nicotinamide adenine dinucleotide phosphate + H+; Hydron | cytosol | 1.1.1.49 | AAF41756_pep_chromosome_ASM880v1_Chromosome_1419499_1420944__1_gene_NMB1392_transcript_AAF41756_gene_biotype_protein_coding_transcript_biotype_protein_coding_gene_symbol_zwf_description_glucose_6_phosphate_1_dehydrogenase | -
6-Phospho-D-glucono-1,5-lactone lactonohydrolase | D-Glucono-1,5-lactone 6-phosphate; 6-Phospho-D-glucono-1,5-lactone + H2O; Water <=> 6-Phospho-D-gluconate | cytosol | 3.1.1.31 | AAF41755_pep_chromosome_ASM880v1_Chromosome_1418524_1419219__1_gene_NMB1391_transcript_AAF41755_gene_biotype_protein_coding_transcript_biotype_protein_coding_description_oxidoreductase__Sol_DevB_family | -
6-Phospho-D-gluconate hydro-lyase(2-dehydro-3-deoxy-6-phospho-D-gluconate-forming) | 6-Phospho-D-gluconate <=> 2-Dehydro-3-deoxy-6-phospho-D-gluconate; 6-Phospho-2-dehydro-3-deoxy-D-gluconate; 2-Keto-3-deoxy-6-phosphogluconate; 2-Dehydro-3-deoxy-D-gluconate 6-phosphate + H2O; Water | cytosol | 4.2.1.12 | AAF41757_pep_chromosome_ASM880v1_Chromosome_1421512_1423347_1_gene_NMB1393_transcript_AAF41757_gene_biotype_protein_coding_transcript_biotype_protein_coding_gene_symbol_edd_description_phosphogluconate_dehydratase | -
beta-D-Fructose 1,6-bisphosphate 1-phosphohydrolase | beta-D-Fructose 1,6-bisphosphate + H2O; Water <=> beta-D-Fructose 6-phosphate + Orthophosphate; Phosphate; Phosphoric acid; Orthophosphoric acid | cytosol | 3.1.3.11 | AAF41456_pep_chromosome_ASM880v1_Chromosome_1078904_1079878__1_gene_NMB1060_transcript_AAF41456_gene_biotype_protein_coding_transcript_biotype_protein_coding_gene_symbol_fbp_description_fructose_1_6_bisphosphatase | -
sedoheptulose-7-phosphate:D-glyceraldehyde-3-phosphate glyceronetransferase | Sedoheptulose 7-phosphate; D-Sedoheptulose 7-phosphate; D-altro-Heptulose 7-phosphate; altro-Heptulose 7-phosphate + D-Glyceraldehyde 3-phosphate; (2R)-2-Hydroxy-3-(phosphonooxy)-propanal; Glyceraldehyde 3-phosphate <=> D-Erythrose 4-phosphate + beta-D-Fructose 6-phosphate | cytosol | 2.2.1.2 | AAF40794_pep_chromosome_ASM880v1_Chromosome_358919_359974__1_gene_NMB0351_transcript_AAF40794_gene_biotype_protein_coding_transcript_biotype_protein_coding_gene_symbol_tal_description_transaldolase | -
beta-D-Fructose 6-phosphate:D-glyceraldehyde-3-phosphate glycolaldehyde transferase | beta-D-Fructose 6-phosphate + D-Glyceraldehyde 3-phosphate; (2R)-2-Hydroxy-3-(phosphonooxy)-propanal; Glyceraldehyde 3-phosphate <=> D-Erythrose 4-phosphate + D-Xylulose 5-phosphate | cytosol | 2.2.1.1 | AAF41816_pep_chromosome_ASM880v1_Chromosome_1504457_1506436_1_gene_NMB1457_transcript_AAF41816_gene_biotype_protein_coding_transcript_biotype_protein_coding_gene_symbol_tktA_description_transketolase | -
D-Ribulose-5-phosphate 3-epimerase | D-Ribulose 5-phosphate <=> D-Xylulose 5-phosphate | cytosol | 5.1.3.1 | AAF41625_pep_chromosome_ASM880v1_Chromosome_1250984_1251712__1_gene_NMB1244_transcript_AAF41625_gene_biotype_protein_coding_transcript_biotype_protein_coding_gene_symbol_rpe_description_ribulose_phosphate_3_epimerase | -
sedoheptulose-7-phosphate:D-glyceraldehyde-3-phosphate glycolaldehyde transferase | Sedoheptulose 7-phosphate; D-Sedoheptulose 7-phosphate; D-altro-Heptulose 7-phosphate; altro-Heptulose 7-phosphate + D-Glyceraldehyde 3-phosphate; (2R)-2-Hydroxy-3-(phosphonooxy)-propanal; Glyceraldehyde 3-phosphate <=> D-Ribose 5-phosphate; Ribose 5-phosphate + D-Xylulose 5-phosphate | cytosol | 2.2.1.1 | AAF41816_pep_chromosome_ASM880v1_Chromosome_1504457_1506436_1_gene_NMB1457_transcript_AAF41816_gene_biotype_protein_coding_transcript_biotype_protein_coding_gene_symbol_tktA_description_transketolase | -
alpha-D-Glucose 6-phosphate ketol-isomerase | alpha-D-Glucose 6-phosphate <=> beta-D-Fructose 6-phosphate | cytosol | 5.3.1.9 | AAF40777_pep_chromosome_ASM880v1_Chromosome_342515_344158_1_gene_NMB0334_transcript_AAF40777_gene_biotype_protein_coding_transcript_biotype_protein_coding_gene_symbol_pgi_1_description_glucose_6_phosphate_isomerase or AAF41752_pep_chromosome_ASM880v1_Chromosome_1414892_1416538__1_gene_NMB1388_transcript_AAF41752_gene_biotype_protein_coding_transcript_biotype_protein_coding_gene_symbol_pgi_2_description_glucose_6_phosphate_isomerase | -
2-dehydro-3-deoxy-6-phospho-D-gluconate D-glyceraldehyde-3-phosphate-lyase (pyruvate-forming) | 2-Dehydro-3-deoxy-6-phospho-D-gluconate; 6-Phospho-2-dehydro-3-deoxy-D-gluconate; 2-Keto-3-deoxy-6-phosphogluconate; 2-Dehydro-3-deoxy-D-gluconate 6-phosphate <=> D-Glyceraldehyde 3-phosphate; (2R)-2-Hydroxy-3-(phosphonooxy)-propanal; Glyceraldehyde 3-phosphate + Pyruvate; Pyruvic acid; 2-Oxopropanoate; 2-Oxopropanoic acid; Pyroracemic acid | cytosol | 4.1.2.14 | AAF41758_pep_chromosome_ASM880v1_Chromosome_1423528_1424166_1_gene_NMB1394_transcript_AAF41758_gene_biotype_protein_coding_transcript_biotype_protein_coding_gene_symbol_eda_description_4_hydroxy_2_oxoglutarate_aldolase_2_dehydro_3_deoxyphosphogluconate_aldolase | -
beta-D-fructose-1,6-bisphosphate D-glyceraldehyde-3-phosphate-lyase (glycerone-phosphate-forming) | beta-D-Fructose 1,6-bisphosphate <=> Glycerone phosphate; Dihydroxyacetone phosphate; 3-Hydroxy-2-oxopropyl phosphate + D-Glyceraldehyde 3-phosphate; (2R)-2-Hydroxy-3-(phosphonooxy)-propanal; Glyceraldehyde 3-phosphate | cytosol | 4.1.2.13 | AAF42203_pep_chromosome_ASM880v1_Chromosome_1974134_1975198_1_gene_NMB1869_transcript_AAF42203_gene_biotype_protein_coding_transcript_biotype_protein_coding_gene_symbol_cbbA_description_fructose_bisphosphate_aldolase | -
ATP:D-gluconate 6-phosphotransferase | ATP; Adenosine 5'-triphosphate + D-Gluconic acid; D-Gluconate; D-gluco-Hexonic acid => ADP; Adenosine 5'-diphosphate + 6-Phospho-D-gluconate | cytosol | 2.7.1.12 | AAF42351_pep_chromosome_ASM880v1_Chromosome_2145832_2146350_1_gene_NMB2028_transcript_AAF42351_gene_biotype_protein_coding_transcript_biotype_protein_coding_gene_symbol_gntK_description_thermoresistant_gluconokinase | -
alpha-D-Glucose 6-phosphate ketol-isomerase | alpha-D-Glucose 6-phosphate <=> beta-D-Glucose 6-phosphate | cytosol | 5.3.1.9 | AAF40777_pep_chromosome_ASM880v1_Chromosome_342515_344158_1_gene_NMB0334_transcript_AAF40777_gene_biotype_protein_coding_transcript_biotype_protein_coding_gene_symbol_pgi_1_description_glucose_6_phosphate_isomerase or AAF41752_pep_chromosome_ASM880v1_Chromosome_1414892_1416538__1_gene_NMB1388_transcript_AAF41752_gene_biotype_protein_coding_transcript_biotype_protein_coding_gene_symbol_pgi_2_description_glucose_6_phosphate_isomerase | -

Genes: AAF41286_pep_chromosome_ASM880v1_Chromosome_895296_896279_1_gene_NMB0875_transcript_AAF41286_gene_biotype_protein_coding_transcript_biotype_protein_coding_gene_symbol_prsA_description_ribose_phosphate_pyrophosphokinase, AAF41867_pep_chromosome_ASM880v1_Chromosome_1561301_1561972__1_gene_NMB1511_transcript_AAF41867_gene_biotype_protein_coding_transcript_biotype_protein_coding_gene_symbol_rpiA_description_ribose_5_phosphate_isomerase_A, AAF41203_pep_chromosome_ASM880v1_Chromosome_817999_819381__1_gene_NMB0790_transcript_AAF41203_gene_biotype_protein_coding_transcript_biotype_protein_coding_gene_symbol_pgm_description_phosphoglucomutase, AAF42203_pep_chromosome_ASM880v1_Chromosome_1974134_1975198_1_gene_NMB1869_transcript_AAF42203_gene_biotype_protein_coding_transcript_biotype_protein_coding_gene_symbol_cbbA_description_fructose_bisphosphate_aldolase, AAF40494_pep_chromosome_ASM880v1_Chromosome_12174_13622__1_gene_NMB0015_transcript_AAF40494_gene_biotype_protein_coding_transcript_biotype_protein_coding_gene_symbol_gnd_description_6_phosphogluconate_dehydrogenase__decarboxylating, AAF41625_pep_chromosome_ASM880v1_Chromosome_1250984_1251712__1_gene_NMB1244_transcript_AAF41625_gene_biotype_protein_coding_transcript_biotype_protein_coding_gene_symbol_rpe_description_ribulose_phosphate_3_epimerase, AAF41816_pep_chromosome_ASM880v1_Chromosome_1504457_1506436_1_gene_NMB1457_transcript_AAF41816_gene_biotype_protein_coding_transcript_biotype_protein_coding_gene_symbol_tktA_description_transketolase, AAF42351_pep_chromosome_ASM880v1_Chromosome_2145832_2146350_1_gene_NMB2028_transcript_AAF42351_gene_biotype_protein_coding_transcript_biotype_protein_coding_gene_symbol_gntK_description_thermoresistant_gluconokinase, AAF40794_pep_chromosome_ASM880v1_Chromosome_358919_359974__1_gene_NMB0351_transcript_AAF40794_gene_biotype_protein_coding_transcript_biotype_protein_coding_gene_symbol_tal_description_transaldolase, AAF41755_pep_chromosome_ASM880v1_Chromosome_1418524_1419219__1_gene_NMB1391_transcript_AAF41755_gene_biotype_protein_coding_transcript_biotype_protein_coding_description_oxidoreductase__Sol_DevB_family, AAF41757_pep_chromosome_ASM880v1_Chromosome_1421512_1423347_1_gene_NMB1393_transcript_AAF41757_gene_biotype_protein_coding_transcript_biotype_protein_coding_gene_symbol_edd_description_phosphogluconate_dehydratase, AAF41756_pep_chromosome_ASM880v1_Chromosome_1419499_1420944__1_gene_NMB1392_transcript_AAF41756_gene_biotype_protein_coding_transcript_biotype_protein_coding_gene_symbol_zwf_description_glucose_6_phosphate_1_dehydrogenase, AAF40777_pep_chromosome_ASM880v1_Chromosome_342515_344158_1_gene_NMB0334_transcript_AAF40777_gene_biotype_protein_coding_transcript_biotype_protein_coding_gene_symbol_pgi_1_description_glucose_6_phosphate_isomerase, AAF41752_pep_chromosome_ASM880v1_Chromosome_1414892_1416538__1_gene_NMB1388_transcript_AAF41752_gene_biotype_protein_coding_transcript_biotype_protein_coding_gene_symbol_pgi_2_description_glucose_6_phosphate_isomerase, AAF41456_pep_chromosome_ASM880v1_Chromosome_1078904_1079878__1_gene_NMB1060_transcript_AAF41456_gene_biotype_protein_coding_transcript_biotype_protein_coding_gene_symbol_fbp_description_fructose_1_6_bisphosphatase, AAF41758_pep_chromosome_ASM880v1_Chromosome_1423528_1424166_1_gene_NMB1394_transcript_AAF41758_gene_biotype_protein_coding_transcript_biotype_protein_coding_gene_symbol_eda_description_4_hydroxy_2_oxoglutarate_aldolase_2_dehydro_3_deoxyphosphogluconate_aldolase

Subsystem: Pentose phosphate pathway